AGORA 1.03 Bacteroides cellulosilyticus DSM 14838: Urea cycle
Organism: Bacteroides cellulosilyticus DSM 14838
5 reactions and 4 genes.

1. N-acetylglutamate synthase, EC 2.3.1.1
   Acetyl-CoA + L-glutamate(1-) -> N-acetyl-L-glutamate(2-) + CoA + H+  (cytosol)
   Genes: 537012.5.peg.1842

2. Acetylornithine deacetylase, reversible
   N(2)-acetyl-L-ornithine + H2O <-> acetate + Ornithine  (cytosol)
   Genes: 537012.5.peg.1158

3. N-acetyl-g-glutamyl-phosphate reductase, EC 1.2.1.38
   2-acetamido-5-oxopentanoate + NADP+ + phosphate <-> N-acetyl-L-gamma-glutamyl phosphate(3-) + H+ + NADPH  (cytosol)
   Genes: 537012.5.peg.1845

4. Arginase, EC 3.5.3.1
   L-argininium(1+) + H2O -> Ornithine + Urea  (cytosol)
   Genes: 537012.5.peg.3571

5. L-Glutamate 5-Semialdehyde Dehydratase (Spontaneous)
   L-Glutamate 5-semialdehyde -> 1-Pyrroline-5-carboxylate + H2O + H+  (cytosol)